De Novo Triacylglycerol Biosynthesis TG(i-20:0/19:0/19:0) (SMP0111142, PW112185)

Organism: Bos taurus
Category: Metabolic
Propagated by homology from PW040981

Description:
A triglyceride (TG, triacylglycerol, TAG, or triacylglyceride) is an ester derived from glycerol and three fatty acids. Triglycerides are the main constituents of body fat in humans and other animals, as well as vegetable fat. They are also present in the blood to enable the bidirectional transference of adipose fat and blood glucose from the liver, and are a major component of human skin oils (Wikipedia). De novo biosynthesis of triglycerides is also known as the phosphatidic acid pathway, and it is mainly associated with the liver and adipose tissue. All membrane-localized enzymes are coloured dark green in the image. First, dihydroxyacetone phosphate (or glycerone phosphate) from glycolysis is used by the cytosolic enzyme glycerol-3-phosphate dehydrogenase [NAD(+)] to synthesize sn-glycerol 3-phosphate. Second, the mitochondrial outer membrane enzyme glycerol-3-phosphate acyltransferase esterifies an acyl-group to the sn-1 position of sn-glycerol 3-phosphate to form 1-acyl-sn-glycerol 3-phosphate (lysophosphatidic acid or LPA). The next three steps are localized to the endoplasmic reticulum membrane. The enzyme 1-acyl-sn-glycerol-3-phosphate acyltransferase converts LPA into phosphatidic acid (1,2-diacyl-sn-glycerol 3-phosphate) by esterifying an acyl-group to the sn-2 position of the glycerol backbone. Next, magnesium-dependent phosphatidate phosphatase catalyzes the conversion of phosphatidic acid into diacylglycerol. Last, the enzyme diacylglycerol O-acyltransferase synthesizes triacylglycerol from diacylglycerol and a fatty acyl-CoA.

Reactions:
1. NADH + Dihydroxyacetone phosphate + Hydrogen Ion => NAD + Glycerol 3-phosphate; catalysed by Glycerol-3-phosphate dehydrogenase [NAD(+)], cytoplasmic (GPD1)
2. Isoeicosanoyl-CoA + Glycerol 3-phosphate => Coenzyme A + LPA(i-20:0/0:0); catalysed by Dihydroxyacetone phosphate acyltransferase (GNPAT)
3. Transport: LPA(i-20:0/0:0) [Mitochondrial Outer Membrane] => LPA(i-20:0/0:0) [Endoplasmic Reticulum Membrane]
4. LPA(i-20:0/0:0) + Nonadecanoyl-CoA => Coenzyme A + PA(i-20:0/19:0); catalysed by 1-acyl-sn-glycerol-3-phosphate acyltransferase alpha (AGPAT1)
5. PA(i-20:0/19:0) + Water => DG(i-20:0/19:0/0:0) + Phosphate; catalysed by Lipin 1 (LPIN1)
6. Nonadecanoyl-CoA + DG(i-20:0/19:0/0:0) => Coenzyme A + TG(i-20:0/19:0/19:0); catalysed by Diacylglycerol O-acyltransferase 1 (DGAT1)

Linked pathways:
Glycolysis via Dihydroxyacetone phosphate

Proteins:
Glycerol-3-phosphate dehydrogenase [NAD(+)], cytoplasmic (GPD1, Q5EA88); Dihydroxyacetone phosphate acyltransferase (GNPAT, A4IF87); Lipin 1 (LPIN1, E1BPE8); Diacylglycerol O-acyltransferase 1 (DGAT1, Q8MK44); 1-acyl-sn-glycerol-3-phosphate acyltransferase alpha (AGPAT1, Q95JH2)

Metabolites:
Coenzyme A; DG(i-20:0/19:0/0:0); Dihydroxyacetone phosphate; Glycerol 3-phosphate; Hydrogen Ion; Isoeicosanoyl-CoA; LPA(i-20:0/0:0); NAD; NADH; Nonadecanoyl-CoA; PA(i-20:0/19:0); Phosphate; TG(i-20:0/19:0/19:0); Water

References:
PMID 8944226